AGORA2 Yersinia enterocolitica subsp palearctica Y11: Nitrogen metabolism
Organism: Yersinia enterocolitica subsp palearctica Y11
3 reactions and 2 genes.

- H2O + NAD+ + Ammonium <=> 2 H+ + Hydroxylamine + NADH in the cytosol. NADH:hydroxylamine oxidoreductase, encoded by hcp [WP_005162809.1] or hcp [Y11_RS01790].
- NADH + 2 Nitric oxide + 2 O2 => H+ + NAD+ + 2 Nitrate in the cytosol. nitric oxide dioxygenase (EC 1.14.12.17), encoded by 930944.6.4240_88.peg.
- NADPH + 2 Nitric oxide + 2 O2 => H+ + NADP+ + 2 Nitrate in the cytosol. nitric oxide dioxygenase (EC 1.14.12.17), encoded by 930944.6.4240_88.peg.

Genes: hcp, 930944.6.4240_88.peg